Gut microbiome atlas model msp_0040: Folate biosynthesis
Organism: Bacteroides massiliensis (metagenomic species pangenome msp_0040)
16 reactions.
The model file names no subsystems; reactions are grouped by the subsystem or pathway that their identifiers have in BiGG, VMH, KEGG or MetaCyc, so a group may be only a fragment of its pathway.

- H2O + GTP -> Formamidopyrimidine nucleoside triphosphate in the cytosol. GTP 7,8-8,9-dihydrolase (EC 3.5.4.16), no gene assigned.
- H2O + Formamidopyrimidine nucleoside triphosphate <-> Formate + H+ + 2,5-Diaminopyrimidine nucleoside triphosphate in the cytosol. Formamidopyrimidine nucleoside triphosphate 7,8-8,9-dihydrolase (EC 3.5.4.16), no gene assigned.
- 2,5-Diaminopyrimidine nucleoside triphosphate <-> 2,5-Diamino-6-(5'-triphosphoryl-3',4'-trihydroxy-2'-oxopentyl)- amino-4-oxopyrimidine in the cytosol. GTP 7,8-8,9-dihydrolase (EC 3.5.4.16, 6.-.-.-), no gene assigned.
- 2,5-Diamino-6-(5'-triphosphoryl-3',4'-trihydroxy-2'-oxopentyl)- amino-4-oxopyrimidine -> H2O + 7,8-Dihydroneopterin 3'-triphosphate in the cytosol. 2-Amino-4-hydroxy-6-(erythro-1,2,3-trihydroxypropyl) (EC 3.5.4.16), no gene assigned.
- 7,8-Dihydroneopterin 3'-triphosphate <-> H+ + Triphosphate + 6-Pyruvoyltetrahydropterin in the cytosol. 2-Amino-4-hydroxy-6-(erythro-1,2,3-trihydroxypropyl) (EC 4.2.3.12), no gene assigned.
- 3 H2O + 7,8-Dihydroneopterin 3'-triphosphate -> 3 Phosphate + 3 H+ + Dihydroneopterin in the cytosol. 2-Amino-4-hydroxy-6-(erythro-1,2,3-trihydroxypropyl) (EC 3.1.3.1), no gene assigned.
- Dihydroneopterin <-> Glycolaldehyde + 6-hydroxymethyl dihydropterin in the cytosol. 2-Amino-4-hydroxy-6-(D-erythro-1,2,3-trihydroxypropyl)-7,8- (EC 4.1.2.25), no gene assigned.
- ABEE + 6-hydroxymethyl dihydropterin -> H2O + Dihydropteroate in the cytosol. 2-Amino-4-hydroxy-6-hydroxymethyl-7,8-dihydropteridine:4- (EC 2.5.1.15), no gene assigned.
- ATP + L-Glutamate + Dihydropteroate -> ADP + Phosphate + H+ + Dihydrofolate in the cytosol. 7,8-dihydropteroate:L-glutamate ligase (ADP-forming) (EC 6.3.2.12, 6.3.2.17), no gene assigned.
- ATP + 6-hydroxymethyl dihydropterin -> AMP + 2-Amino-4-hydroxy-6-hydroxymethyl-7-8-dihydropteridinediphosphate in the cytosol. ATP:2-amino-4-hydroxy-6-hydroxymethyl-7,8-dihydropteridine (EC 2.7.6.3), no gene assigned.
- ABEE + 2-Amino-4-hydroxy-6-hydroxymethyl-7-8-dihydropteridinediphosphate -> PPi + Dihydropteroate in the cytosol. 2-Amino-4-hydroxy-6-hydroxymethyl-7,8-dihydropteridine- (EC 2.5.1.15), no gene assigned.
- L-Glutamine + Chorismate -> L-Glutamate + ADC in the cytosol. chorismate:L-glutamine aminotransferase (EC 2.6.1.85), no gene assigned.
- ATP + L-Glutamate + Tetrahydrofolate -> ADP + Phosphate + H+ + THF-L-glutamate in the cytosol. Tetrahydrofolate:L-glutamate gamma-ligase (ADP-forming) (EC 6.3.2.17), no gene assigned.
- ADC -> Pyruvate + H+ + ABEE in the cytosol. 4-amino-4-deoxychorismate pyruvate-lyase (EC 4.1.3.38), no gene assigned.
- NADH + H+ + Dihydrobiopterin -> NAD + Tetrahydrobiopterin in the cytosol. NADH:6,7-dihydropteridine oxidoreductase (EC 1.5.1.34), no gene assigned.
- NADPH + H+ + Dihydrobiopterin -> NADP + Tetrahydrobiopterin in the cytosol. NADPH:6,7-dihydropteridine oxidoreductase (EC 1.5.1.34), no gene assigned.